Citric Acid Cycle in an organism or community that the file does not name
Subsystem of SRR9222310.asm1 (Gibbons-Lab/2021_microbiome_course_data), a genome-scale metabolic model of an organism or community that the file does not name. It holds 9 reactions and 12 genes.
The model file names no subsystems; reactions are grouped by the subsystem or pathway that their identifiers have in BiGG, VMH, KEGG or MetaCyc, so a group may be only a fragment of its pathway.

1. Malate dehydrogenase (MDH), EC 1.1.1.299, 1.1.1.37
   L-Malate + NAD+ <=> H+ + NADH + Oxaloacetate  (cytosol)
   Genes: k141_28_26 or k141_68_259

2. Citrate synthase (CS), EC 2.3.3.1, 2.3.3.16, 2.3.3.3
   Acetyl-CoA + H2O + Oxaloacetate => Citrate + CoA + H+  (cytosol)
   Genes: k141_68_384

3. Aconitate hydratase (ACONT), EC 4.2.1.3
   Citrate <=> Isocitrate  (cytosol)
   Genes: k141_68_383 or k141_68_470 or k141_68_471

4. Aconitase (half-reaction B, Isocitrate hydro-lyase) (ACONTb), EC 4.2.1.3
   Cis-Aconitate + H2O <=> Isocitrate  (cytosol)
   Genes: k141_68_383 or k141_68_471

5. Isocitrate dehydrogenase (NADP) (ICDHyr), EC 1.1.1.42
   Isocitrate + NADP+ <=> 2-Oxoglutarate + CO2 + NADPH  (cytosol)
   Genes: k141_68_385

6. 2-Oxogluterate dehydrogenase (AKGDH), EC 1.2.1.52, 1.2.4.2, 1.8.1.4, 2.3.1.61
   2-Oxoglutarate + CoA + NAD+ => CO2 + NADH + Succinyl-CoA  (cytosol)
   Genes: k141_56_58 or k141_56_59 or (k141_56_58 and k141_56_59) or (k141_56_58 and k141_68_172)

7. 2 oxoglutarate decarboxylase (OXGDC), EC 4.1.1.71
   2-Oxoglutarate + H+ => CO2 + Succinic semialdehyde  (cytosol)
   Genes: k141_71_81

8. Aconitase (half-reaction A, Citrate hydro-lyase) (ACONTa), EC 4.2.1.3
   Citrate <=> Cis-Aconitate + H2O  (cytosol)
   Genes: k141_68_383 or k141_68_471

9. Succinate dehydrogenase (SUCD1), EC 1.3.5.1
   FADH2 + Fumarate => FAD + Succinate  (cytosol)
   Genes: k141_50_26